One subsystem of AGORA2 Staphylococcus aureus CN79, a genome-scale metabolic model of Staphylococcus aureus CN79, version 2.01: 9 reactions and 6 genes.

reaction | equation | compartment | EC | gene rule | PMID
6-phospho-beta-galactosidase | Water + Lactose 6-phosphate ⇌ 6-Phospho-D-galactose + D-glucose | cytosol | 3.2.1.85 | - | -
6-phospho-beta-galactosidase | Water + Lactose 6-phosphate ⇌ 6-Phospho-D-galactose + beta D-glucose | cytosol | 3.2.1.85 | CN79_RS14975 | -
galactose-6-phosphate isomerase | 6-Phospho-D-galactose ⇌ D-Tagatose 6-phosphate | cytosol | 5.3.1.26 | - | -
Galactitol-1-phosphate dehydrogenase | Galactitol 1-phosphate + Nicotinamide adenine dinucleotide ⇌ proton + Nicotinamide adenine dinucleotide - reduced + D-Tagatose 6-phosphate | cytosol | 1.1.1.251 | CN79_RS05155 | -
Galactokinase | ATP + D-Galactose → ADP + D-galactopyranose 1-phosphate + proton | cytosol | 2.7.1.6 | - | -
UDPglucose-Hexose-1-Phosphate Uridylyltransferase | D-galactopyranose 1-phosphate + UDPglucose ⇌ D-Glucose 1-phosphate + UDP-D-galactose(2-) | cytosol | 2.7.7.12 | - | -
UTP-Glucose-1-Phosphate Uridylyltransferase | D-Glucose 1-phosphate + proton + UTP ⇌ Diphosphate + UDPglucose | cytosol | 2.7.7.9 | CN79_RS16190 | -
UDPglucose 4-Epimerase | UDPglucose ⇌ UDP-D-galactose(2-) | cytosol | 5.1.3.2 | CN79_RS04785 or CN79_RS04620 | -
Tagatose-bisphosphate aldolase | D-Tagatose 1,6-biphosphate ⇌ Dihydroxyacetone phosphate + Glyceraldehyde 3-phosphate | cytosol | 4.1.2.40 | CN79_RS14990 | -

Genes: CN79_RS14975, CN79_RS16190, CN79_RS05155, CN79_RS14990, CN79_RS04785, CN79_RS04620

Subsystem: Galactose metabolism